Lysine degradation in Streptococcus anginosus C238
Subsystem of KBase model GCF_000463505.1, a genome-scale metabolic model of Streptococcus anginosus C238. It holds 3 reactions and 3 genes.
The model file names no subsystems; reactions are grouped by the subsystem or pathway that their identifiers have in BiGG, VMH, KEGG or MetaCyc, so a group may be only a fragment of its pathway.

- 2-Oxo-6-aminocaproate -> H2O + H+ + delta1-Piperideine-2-carboxylate in the cytosol. 6-Amino-2-oxohexanoate cyclation, no gene assigned.
- NADH + H+ + Crotonyl-CoA -> NAD + Butyryl-CoA in the cytosol. Butanoyl-CoA:(acceptor) 2,3-oxidoreductase (EC 1.3.1.44, 1.3.8.1), encoded by SANR_RS05305.
- Butyryl-CoA + Acetoacetate <-> Butyrate + Acetoacetyl-CoA in the cytosol. Butanoyl-CoA:acetoacetate CoA-transferase (EC 2.8.3.9), encoded by SANR_RS05320 or SANR_RS05315.